N_pharaonis_iOG654 (ankueken/SCC): Glycine, serine and threonine metabolism
Organism: an organism or community that the file does not name
66 reactions and 20 genes.
The model file names no subsystems; reactions are grouped by the subsystem or pathway that their identifiers have in BiGG, VMH, KEGG or MetaCyc, so a group may be only a fragment of its pathway.

reaction | equation | compartment | EC | gene rule | PMID
R00996_k1: L-threonine ammonia-lyase_k1 | L-Threonine + Enzyme_GPR_468 → Enzyme_GPR_468_complex | several | - | Empty_grRule_52 | -
R00996_k1_rev: L-threonine ammonia-lyase_k1 | Enzyme_GPR_468_complex → L-Threonine + Enzyme_GPR_468 | several | - | Empty_grRule_52 | -
R00996_k2: L-threonine ammonia-lyase_k2 | Enzyme_GPR_468_complex → 2-Oxobutanoate + NH3 + H+ + Enzyme_GPR_468 | several | - | Empty_grRule_52 | -
R01001_k1: L-Cystathionine Lysteine-lyase (deaminating)_k1 | 2-Oxobutanoate + NH3 + H+ + L-Cysteine + Enzyme_GPR_217 → Enzyme_GPR_217_complex | several | - | Empty_grRule_294 | -
R01001_k1_rev: L-Cystathionine Lysteine-lyase (deaminating)_k1 | Enzyme_GPR_217_complex → 2-Oxobutanoate + NH3 + H+ + L-Cysteine + Enzyme_GPR_217 | several | - | Empty_grRule_294 | -
R01001_k2: L-Cystathionine Lysteine-lyase (deaminating)_k2 | Enzyme_GPR_217_complex → H2O + L-Cystathionine + Enzyme_GPR_217 | several | - | Empty_grRule_294 | -
R00585_k1: L-Serine:pyruvate aminotransferase_k1 | Pyruvate + H+ + L-Serine + Enzyme_GPR_545 → Enzyme_GPR_545_complex | several | - | Empty_grRule_62 | -
R00585_k1_rev: L-Serine:pyruvate aminotransferase_k1 | Enzyme_GPR_545_complex → Pyruvate + H+ + L-Serine + Enzyme_GPR_545 | several | - | Empty_grRule_62 | -
R00945_k1: 5,10-Methylenetetrahydrofolate:glycine hydroxymethyltransferase_k1 | Tetrahydrofolate + H+ + L-Serine + Enzyme_GPR_151 → Enzyme_GPR_151_complex | several | - | Empty_grRule_234 | -
R00945_k1_rev: 5,10-Methylenetetrahydrofolate:glycine hydroxymethyltransferase_k1 | Enzyme_GPR_151_complex → Tetrahydrofolate + H+ + L-Serine + Enzyme_GPR_151 | several | - | Empty_grRule_234 | -
R01290_k1: L-Serine hydro-lyase (adding homocysteine)_k1 | H+ + L-Homocysteine + L-Serine + Enzyme_GPR_318 → Enzyme_GPR_318_complex | several | - | Empty_grRule_385 | -
R01290_k1_rev: L-Serine hydro-lyase (adding homocysteine)_k1 | Enzyme_GPR_318_complex → H+ + L-Homocysteine + L-Serine + Enzyme_GPR_318 | several | - | Empty_grRule_385 | -
R00220_k1: L-serine ammonia-lyase_k1 | L-Serine + Enzyme_GPR_349 → Enzyme_GPR_349_complex | several | - | Empty_grRule_412 | -
R00220_k1_rev: L-serine ammonia-lyase_k1 | Enzyme_GPR_349_complex → L-Serine + Enzyme_GPR_349 | several | - | Empty_grRule_412 | -
R00220_k2: L-serine ammonia-lyase_k2 | Enzyme_GPR_349_complex → NH3 + Pyruvate + Enzyme_GPR_349 | several | - | Empty_grRule_412 | -
R01290_k2: L-Serine hydro-lyase (adding homocysteine)_k2 | Enzyme_GPR_318_complex → H2O + L-Cystathionine + Enzyme_GPR_318 | several | - | Empty_grRule_385 | -
R04125_k1: S-Aminomethyldihydrolipoylprotein:(6S)-tetrahydrofolate_k1 | Tetrahydrofolate + S-Aminomethyldihydrolipoylprotein + Enzyme_GPR_511 → Enzyme_GPR_511_complex | several | - | Empty_grRule_559 | -
R04125_k1_rev: S-Aminomethyldihydrolipoylprotein:(6S)-tetrahydrofolate_k1 | Enzyme_GPR_511_complex → Tetrahydrofolate + S-Aminomethyldihydrolipoylprotein + Enzyme_GPR_511 | several | - | Empty_grRule_559 | -
R04125_k2: S-Aminomethyldihydrolipoylprotein:(6S)-tetrahydrofolate_k2 | Enzyme_GPR_511_complex → NH3 + Dihydrolipoylprotein + 5,10-Methylenetetrahydrofolate + Enzyme_GPR_511 | several | - | Empty_grRule_559 | -
R03815_k1: 1.8.1.4_k1 | NAD+ + Dihydrolipoylprotein + Enzyme_GPR_559 → Enzyme_GPR_559_complex | several | - | Empty_grRule_75 | -
R03815_k1_rev: 1.8.1.4_k1 | Enzyme_GPR_559_complex → NAD+ + Dihydrolipoylprotein + Enzyme_GPR_559 | several | - | Empty_grRule_75 | -
R03815_k2: 1.8.1.4_k2 | Enzyme_GPR_559_complex → NADH + Lipoylprotein + H+ + Enzyme_GPR_559 | several | - | Empty_grRule_75 | -
R03425_k1: Glycine:lipoylprotein oxidoreductase (decarboxylating and_k1 | Lipoylprotein + Glycine + Enzyme_GPR_570 → Enzyme_GPR_570_complex | several | - | Empty_grRule_85 | -
R03425_k1_rev: Glycine:lipoylprotein oxidoreductase (decarboxylating and_k1 | Enzyme_GPR_570_complex → Lipoylprotein + Glycine + Enzyme_GPR_570 | several | - | Empty_grRule_85 | -
R03425_k2: Glycine:lipoylprotein oxidoreductase (decarboxylating and_k2 | Enzyme_GPR_570_complex → CO2 + S-Aminomethyldihydrolipoylprotein + Enzyme_GPR_570 | several | - | Empty_grRule_85 | -
R00945_k2: 5,10-Methylenetetrahydrofolate:glycine hydroxymethyltransferase_k2 | Enzyme_GPR_151_complex → H2O + Glycine + 5,10-Methylenetetrahydrofolate + Enzyme_GPR_151 | several | - | Empty_grRule_234 | -
R00585_k2_rev: L-Serine:pyruvate aminotransferase_k2 | L-Alanine + Hydroxypyruvate + Enzyme_GPR_545 → Enzyme_GPR_545_complex | several | - | Empty_grRule_62 | -
R00585_k2: L-Serine:pyruvate aminotransferase_k2 | Enzyme_GPR_545_complex → L-Alanine + Hydroxypyruvate + Enzyme_GPR_545 | several | - | Empty_grRule_62 | -
R01392_k1: D-Glycerate:NADP+ 2-oxidoreductase_k1 | NADPH + H+ + Hydroxypyruvate + Enzyme_GPR_425 → Enzyme_GPR_425_complex | several | - | Empty_grRule_481 | -
R01392_k1_rev: D-Glycerate:NADP+ 2-oxidoreductase_k1 | Enzyme_GPR_425_complex → NADPH + H+ + Hydroxypyruvate + Enzyme_GPR_425 | several | - | Empty_grRule_481 | -
R01388_k1: D-Glycerate:NADP+ 2-oxidoreductase_k1 | NADH + H+ + Hydroxypyruvate + Enzyme_GPR_427 → Enzyme_GPR_427_complex | several | - | Empty_grRule_483 | -
R01388_k1_rev: D-Glycerate:NADP+ 2-oxidoreductase_k1 | Enzyme_GPR_427_complex → NADH + H+ + Hydroxypyruvate + Enzyme_GPR_427 | several | - | Empty_grRule_483 | -
R01388_k2: D-Glycerate:NADP+ 2-oxidoreductase_k2 | Enzyme_GPR_427_complex → D-Glycerate + NAD+ + Enzyme_GPR_427 | several | - | Empty_grRule_483 | -
R01514_k1: ATP:(R)-glycerate 3-phosphotransferase_k1 | D-Glycerate + ATP + Enzyme_GPR_517 → Enzyme_GPR_517_complex | several | - | Empty_grRule_564 | -
R01514_k1_rev: ATP:(R)-glycerate 3-phosphotransferase_k1 | Enzyme_GPR_517_complex → D-Glycerate + ATP + Enzyme_GPR_517 | several | - | Empty_grRule_564 | -
R01514_k2: ATP:(R)-glycerate 3-phosphotransferase_k2 | Enzyme_GPR_517_complex → ADP + 3-Phospho-D-glycerate + H+ + Enzyme_GPR_517 | several | - | Empty_grRule_564 | -
R01513_k1: 3-Phospho-D-glycerate:NAD+ 2-oxidoreductase_k1 | NAD+ + 3-Phospho-D-glycerate + Enzyme_GPR_518 → Enzyme_GPR_518_complex | several | - | Empty_grRule_565 | -
R01513_k1_rev: 3-Phospho-D-glycerate:NAD+ 2-oxidoreductase_k1 | Enzyme_GPR_518_complex → NAD+ + 3-Phospho-D-glycerate + Enzyme_GPR_518 | several | - | Empty_grRule_565 | -
R01513_k2_rev: 3-Phospho-D-glycerate:NAD+ 2-oxidoreductase_k2 | NADH + 3-Phosphonooxypyruvate + H+ + Enzyme_GPR_518 → Enzyme_GPR_518_complex | several | - | Empty_grRule_565 | -
R01513_k2: 3-Phospho-D-glycerate:NAD+ 2-oxidoreductase_k2 | Enzyme_GPR_518_complex → NADH + 3-Phosphonooxypyruvate + H+ + Enzyme_GPR_518 | several | - | Empty_grRule_565 | -
R04173_k1: 3-Phosphoserine:2-oxoglutarate aminotransferase_k1 | 3-Phosphonooxypyruvate + L-Glutamate + Enzyme_GPR_359 → Enzyme_GPR_359_complex | several | - | Empty_grRule_421 | -
R04173_k1_rev: 3-Phosphoserine:2-oxoglutarate aminotransferase_k1 | Enzyme_GPR_359_complex → 3-Phosphonooxypyruvate + L-Glutamate + Enzyme_GPR_359 | several | - | Empty_grRule_421 | -
R04173_k2_rev: 3-Phosphoserine:2-oxoglutarate aminotransferase_k2 | O-Phospho-L-serine + 2-Oxoglutarate + H+ + Enzyme_GPR_359 → Enzyme_GPR_359_complex | several | - | Empty_grRule_421 | -
R04173_k2: 3-Phosphoserine:2-oxoglutarate aminotransferase_k2 | Enzyme_GPR_359_complex → O-Phospho-L-serine + 2-Oxoglutarate + H+ + Enzyme_GPR_359 | several | - | Empty_grRule_421 | -
R00582_k1: L-O-Phosphoserine phosphohydrolase_k1 | H2O + O-Phospho-L-serine + Enzyme_GPR_546 → Enzyme_GPR_546_complex | several | - | Empty_grRule_63 | -
R00582_k1_rev: L-O-Phosphoserine phosphohydrolase_k1 | Enzyme_GPR_546_complex → H2O + O-Phospho-L-serine + Enzyme_GPR_546 | several | - | Empty_grRule_63 | -
R00582_k2: L-O-Phosphoserine phosphohydrolase_k2 | Enzyme_GPR_546_complex → Orthophosphate + L-Serine + Enzyme_GPR_546 | several | - | Empty_grRule_63 | -
R01392_k2: D-Glycerate:NADP+ 2-oxidoreductase_k2 | Enzyme_GPR_425_complex → D-Glycerate + NADP+ + Enzyme_GPR_425 | several | - | Empty_grRule_481 | -
R01466_k1: O-Phospho-L-homoserine phospho-lyase (adding water)_k1 | H2O + O-Phospho-L-homoserine + Enzyme_GPR_70 → Enzyme_GPR_70_complex | several | - | Empty_grRule_161 | -
R01466_k1_rev: O-Phospho-L-homoserine phospho-lyase (adding water)_k1 | Enzyme_GPR_70_complex → H2O + O-Phospho-L-homoserine + Enzyme_GPR_70 | several | - | Empty_grRule_161 | -
R01466_k2: O-Phospho-L-homoserine phospho-lyase (adding water)_k2 | Enzyme_GPR_70_complex → Orthophosphate + L-Threonine + Enzyme_GPR_70 | several | - | Empty_grRule_161 | -
R02291_k1: L-Aspartate-4-semialdehyde:NADP+ oxidoreductase (phosphorylating)_k1 | NADP+ + Orthophosphate + L-Aspartate 4-semialdehyde + Enzyme_GPR_239 → Enzyme_GPR_239_complex | several | - | Empty_grRule_313 | -
R02291_k1_rev: L-Aspartate-4-semialdehyde:NADP+ oxidoreductase (phosphorylating)_k1 | Enzyme_GPR_239_complex → NADP+ + Orthophosphate + L-Aspartate 4-semialdehyde + Enzyme_GPR_239 | several | - | Empty_grRule_313 | -
R01775_k2_rev: L-Homoserine:NADP+ oxidoreductase_k2 | NADPH + L-Aspartate 4-semialdehyde + 2 H+ + Enzyme_GPR_270 → Enzyme_GPR_270_complex | several | - | Empty_grRule_341 | -
R01775_k1_rev: L-Homoserine:NADP+ oxidoreductase_k1 | Enzyme_GPR_270_complex → NADP+ + L-Homoserine + Enzyme_GPR_270 | several | - | Empty_grRule_341 | -
R01775_k1: L-Homoserine:NADP+ oxidoreductase_k1 | NADP+ + L-Homoserine + Enzyme_GPR_270 → Enzyme_GPR_270_complex | several | - | Empty_grRule_341 | -
R01775_k2: L-Homoserine:NADP+ oxidoreductase_k2 | Enzyme_GPR_270_complex → NADPH + L-Aspartate 4-semialdehyde + 2 H+ + Enzyme_GPR_270 | several | - | Empty_grRule_341 | -
R01771_k1: ATP:L-homoserine O-phosphotransferase_k1 | ATP + L-Homoserine + Enzyme_GPR_287 → Enzyme_GPR_287_complex | several | - | Empty_grRule_357 | -
R01771_k1_rev: ATP:L-homoserine O-phosphotransferase_k1 | Enzyme_GPR_287_complex → ATP + L-Homoserine + Enzyme_GPR_287 | several | - | Empty_grRule_357 | -
R01771_k2: ATP:L-homoserine O-phosphotransferase_k2 | Enzyme_GPR_287_complex → ADP + O-Phospho-L-homoserine + H+ + Enzyme_GPR_287 | several | - | Empty_grRule_357 | -
R02291_k2_rev: L-Aspartate-4-semialdehyde:NADP+ oxidoreductase (phosphorylating)_k2 | 4-Phospho-L-aspartate + NADPH + H+ + Enzyme_GPR_239 → Enzyme_GPR_239_complex | several | - | Empty_grRule_313 | -
R02291_k2: L-Aspartate-4-semialdehyde:NADP+ oxidoreductase (phosphorylating)_k2 | Enzyme_GPR_239_complex → 4-Phospho-L-aspartate + NADPH + H+ + Enzyme_GPR_239 | several | - | Empty_grRule_313 | -
R00480_k2_rev: ATP:L-aspartate 4-phosphotransferase_k2 | 4-Phospho-L-aspartate + ADP + H+ + Enzyme_GPR_249 → Enzyme_GPR_249_complex | several | - | Empty_grRule_322 | -
R00480_k1_rev: ATP:L-aspartate 4-phosphotransferase_k1 | Enzyme_GPR_249_complex → ATP + L-Aspartate + Enzyme_GPR_249 | several | - | Empty_grRule_322 | -
R00480_k1: ATP:L-aspartate 4-phosphotransferase_k1 | ATP + L-Aspartate + Enzyme_GPR_249 → Enzyme_GPR_249_complex | several | - | Empty_grRule_322 | -
R00480_k2: ATP:L-aspartate 4-phosphotransferase_k2 | Enzyme_GPR_249_complex → 4-Phospho-L-aspartate + ADP + H+ + Enzyme_GPR_249 | several | - | Empty_grRule_322 | -